Glycine, serine and threonine metabolism in Lactobacillus sp. HMSC08B12
Subsystem of Lactobacillus sp. HMSC08B12 (Tjmoutinho/Lactobacillus), a genome-scale metabolic model of Lactobacillus sp. HMSC08B12. It holds 18 reactions and 20 genes.
The model file names no subsystems; reactions are grouped by the subsystem or pathway that their identifiers have in BiGG, VMH, KEGG or MetaCyc, so a group may be only a fragment of its pathway.

1. ATP:L-aspartate 4-phosphotransferase (rxn00337_c), EC 2.7.2.4
   ATP + L-Aspartate ⇌ ADP + 4-Phospho-L-aspartate  (cytosol)
   Genes: 1581136_._3_._peg_._1431 or 1581136_._3_._peg_._26

2. L-Aspartate-4-semialdehyde:NADP+ oxidoreductase (phosphorylating) (rxn01643_c), EC 1.2.1.11
   NADPH + H+ + 4-Phospho-L-aspartate → NADP + Phosphate + L-Aspartate4-semialdehyde  (cytosol)
   Genes: 1581136_._3_._peg_._1430 or 1581136_._3_._peg_._1430

3. L-Homoserine:NAD+ oxidoreductase (rxn01301_c), EC 1.1.1.3
   NAD + L-Homoserine ⇌ NADH + H+ + L-Aspartate4-semialdehyde  (cytosol)
   Genes: 1581136_._3_._peg_._1432 or 1581136_._3_._peg_._1432

4. L-Homoserine:NADP+ oxidoreductase (rxn01302_c), EC 1.1.1.3
   NADP + L-Homoserine ⇌ NADPH + H+ + L-Aspartate4-semialdehyde  (cytosol)
   Genes: 1581136_._3_._peg_._1432 or 1581136_._3_._peg_._1432

5. ATP:(R)-glycerate 3-phosphotransferase (rxn01102_c), EC 2.7.1.31
   ATP + Glycerate ⇌ ADP + H+ + 3-Phosphoglycerate  (cytosol)
   Genes: 1581136_._3_._peg_._1091 or 1581136_._3_._peg_._66

6. 3-Phospho-D-glycerate:NAD+ 2-oxidoreductase (rxn01101_c), EC 1.1.1.95
   NAD + 3-Phosphoglycerate ⇌ NADH + H+ + 3-Phosphonooxypyruvate  (cytosol)
   Genes: 1581136_._3_._peg_._1099 or 1581136_._3_._peg_._1367

7. 3-Phosphoserine:2-oxoglutarate aminotransferase (rxn02914_c), EC 2.6.1.52
   2-Oxoglutarate + phosphoserine ⇌ L-Glutamate + 3-Phosphonooxypyruvate  (cytosol)
   Genes: 1581136_._3_._peg_._1098

8. D-Glycerate:NADP+ 2-oxidoreductase (rxn01013_c), EC 1.1.1.79, 1.1.1.81
   NADP + Glycerate ⇌ NADPH + H+ + Hydroxypyruvate  (cytosol)
   Genes: 1581136_._3_._peg_._1807 or 1581136_._3_._peg_._1807

9. D-Glycerate:NAD+ 2-oxidoreductase (rxn01011_c), EC 1.1.1.26, 1.1.1.29, 1.1.1.81
   NAD + Glycerate ⇌ NADH + H+ + Hydroxypyruvate  (cytosol)
   Genes: 1581136_._3_._peg_._1807 or 1581136_._3_._peg_._1807 or 1581136_._3_._peg_._1807

10. ATP:L-homoserine O-phosphotransferase (rxn01300_c), EC 2.7.1.39
   ATP + L-Homoserine ⇌ ADP + H+ + O-Phospho-L-homoserine  (cytosol)
   Genes: 1581136_._3_._peg_._1202

11. O-phospho-L-homoserine phosphate-lyase (adding water;L-threonine-forming) (rxn01069_c), EC 4.2.3.1, 4.2.99.2
   H2O + O-Phospho-L-homoserine → Phosphate + L-Threonine  (cytosol)
   Genes: 1581136_._3_._peg_._1203

12. rxn12191 (rxn12191_c), EC 1.1.1.-, 1.1.1.1
   NADP + Choline ⇌ NADPH + H+ + Betaine aldehyde  (cytosol)
   Genes: 1581136_._3_._peg_._1036 or 1581136_._3_._peg_._1149 or 1581136_._3_._peg_._367 or 1581136_._3_._peg_._417

13. choline dehydrogenase (rxn10770_c), EC 1.1.1.1
   NAD + Choline ⇌ NADH + H+ + Betaine aldehyde  (cytosol)
   Genes: 1581136_._3_._peg_._1036 or 1581136_._3_._peg_._1149 or 1581136_._3_._peg_._367 or 1581136_._3_._peg_._417

14. L-serine hydro-lyase (adding hydrogen sulfide, L-cysteine-forming) (rxn05909_c), EC 4.2.1.22
   L-Serine + H+ + H2S ⇌ H2O + L-Cysteine  (cytosol)
   Genes: 1581136_._3_._peg_._1407

15. S-aminomethyldihydrolipoylprotein:(6S)-tetrahydrofolate aminomethyltransferase (ammonia-forming) (rxn06600_c), EC 2.1.2.10
   Tetrahydrofolate + S-Aminomethyldihydrolipoylprotein → NH3 + 5-10-Methylenetetrahydrofolate + Dihydrolipolprotein  (cytosol)
   Genes: 1581136_._3_._peg_._1660

16. L-cystathionine cysteine-lyase (deaminating; 2-oxobutanoate-forming) (rxn00742_c), EC 4.4.1.1
   H2O + Cystathionine → NH3 + L-Cysteine + 2-Oxobutyrate  (cytosol)
   Genes: 1581136_._3_._peg_._1408

17. L-serine hydro-lyase [adding 1-C-(indol-3-yl)glycerol 3-phosphate; L-tryptophan and glyceraldehyde-3-phosphate-forming] (rxn01964_c), EC 4.2.1.20
   L-Serine + Indoleglycerol phosphate → H2O + L-Tryptophan + Glyceraldehyde3-phosphate  (cytosol)
   Genes: 1581136_._3_._peg_._412

18. S-Adenosyl-L-methionine:glycine N-methyltransferase (rxn00270_c), EC 2.1.1.156, 2.1.1.162, 2.1.1.20
   S-Adenosyl-homocysteine + H+ + Sarcosine → S-Adenosyl-L-methionine + Glycine  (cytosol)